One subsystem of agita_genomic (mishakula-group/Dechloromonas_agitata_GSM), a genome-scale metabolic model of an organism or community that the file does not name: 32 reactions and 9 genes.

1. (S)-3-Hydroxybutanoyl-CoA hydro-lyase, EC 4.2.1.55
   (S)-3-Hydroxybutyryl-CoA-c0 <=> H2O-c0 + Crotonyl-CoA-c0  (cytosol)
   Genes: NZ_KI912532_1_258952_258188 or NZ_KI912532_1_673748_674509
   KEGG R03026; MetaNetX MNXR97883

2. (3R)-3-Hydroxybutanoyl-CoA hydro-lyase, EC 4.2.1.55
   (R)-3-Hydroxybutanoyl-CoA <=> H2O-c0 + Crotonyl-CoA-c0  (cytosol)
   Genes: NZ_KI912532_1_258952_258188 or NZ_KI912532_1_673748_674509
   KEGG R03027; MetaNetX MNXR107898

3. rxn03874, EC 4.2.1.55
   H2O-c0 + H+-c0 + Crotonyl-CoA-c0 <=> 3-Hydroxybutanoyl-CoA  (cytosol)
   Genes: NZ_KI912532_1_258952_258188 or NZ_KI912532_1_673748_674509
   KEGG R05595; MetaNetX MNXR109706

4. 3_Hydroxybutyryl_CoA_reductase, EC 1.1.1.36
   NAD-c0 + M_3_Hydroxybutyryl_CoA <=> 2 H+-c0 + NADH-c0 + Acetoacetyl-CoA-c0  (cytosol)
   Genes: NZ_KI912532_1_2270378_2272243

5. Acetyl-CoA:acetyl-CoA C-acetyltransferase, EC 2.3.1.9, 2.3.1.16
   2 Acetyl-CoA-c0 <=> CoA-c0 + Acetoacetyl-CoA-c0  (cytosol)
   Genes: NZ_KI912532_1_2087574_2088746 or NZ_KI912532_1_2268105_2269373 or NZ_KI912532_1_2276265_2277458 or NZ_KI912532_1_265185_263995 or NZ_KI912532_1_784448_785629
   KEGG R00238; MetaNetX MNXR95194

6. (R)-3-Hydroxybutanoyl-CoA:NADP+ oxidoreductase, EC 1.1.1.36
   H+-c0 + NADPH-c0 + Acetoacetyl-CoA-c0 => NADP-c0 + (R)-3-Hydroxybutanoyl-CoA  (cytosol)
   Genes: NZ_KI912532_1_2270378_2272243
   KEGG R01977; MetaNetX MNXR107256

7. (3R)-3-Hydroxyacyl-CoA:NADP+ oxidoreductase, EC 1.1.1.36
   NADP-c0 + (R)-3-Hydroxyacyl-CoA <=> H+-c0 + NADPH-c0 + 3-Oxoacyl-CoA-c0  (cytosol)
   Genes: NZ_KI912532_1_2270378_2272243
   KEGG R01779; MetaNetX MNXR107165

8. Acyl-CoA:acetyl-CoA C-acyltransferase, EC 2.3.1.16
   Acetyl-CoA-c0 + Acyl-CoA-c0 <=> CoA-c0 + 3-Oxoacyl-CoA-c0  (cytosol)
   Genes: NZ_KI912532_1_2268105_2269373
   KEGG R00391; MetaNetX MNXR100928

9. Succinyl-CoA:acetyl-CoA C-acyltransferase, EC 2.3.1.16
   CoA-c0 + 3-Oxoadipyl-CoA-c0 => Acetyl-CoA-c0 + Succinyl-CoA-c0  (cytosol)
   Genes: NZ_KI912532_1_2268105_2269373
   KEGG R00829; MetaNetX MNXR94967

10. acetyl-CoA:propanoyl-CoA 2-C-acetyltransferase, EC 2.3.1.16
   Acetyl-CoA-c0 + Propionyl-CoA-c0 <=> CoA-c0 + 2-Methylacetoacetyl-CoA-c0  (cytosol)
   Genes: NZ_KI912532_1_2268105_2269373
   KEGG R00927; MetaNetX MNXR95195

11. butanoyl-CoA:acetyl-CoA C-butanoyltransferase, EC 2.3.1.16
   Acetyl-CoA-c0 + Butyryl-CoA-c0 <=> CoA-c0 + 3-Oxohexanoyl-CoA-c0  (cytosol)
   Genes: NZ_KI912532_1_2268105_2269373
   KEGG R01177; MetaNetX MNXR95196

12. (3R)-3-Hydroxyacyl-CoA:NADP+ oxidoreductase, EC 1.1.1.36
   H+-c0 + NADPH-c0 + 3-Oxohexanoyl-CoA-c0 <=> NADP-c0 + (R)-Hydroxyhexanoyl-CoA-c0  (cytosol)
   Genes: NZ_KI912532_1_2270378_2272243

13. (3R)-3-Hydroxyacyl-CoA:NADP+ oxidoreductase, EC 1.1.1.36
   H+-c0 + NADPH-c0 + 3-Oxodecanoyl-CoA-c0 <=> NADP-c0 + (R)-Hydroxydecanoyl-CoA-c0  (cytosol)
   Genes: NZ_KI912532_1_2270378_2272243

14. (R)-Hydroxyacyl-CoA:NADP oxidoreductase, EC 1.1.1.36
   H+-c0 + NADPH-c0 + 3-Oxododecanoyl-CoA-c0 <=> NADP-c0 + (R)-3-Hydroxydodecanoyl-CoA-c0  (cytosol)
   Genes: NZ_KI912532_1_2270378_2272243

15. (3R)-3-Hydroxyacyl-CoA:NADP+ oxidoreductase, EC 1.1.1.36
   H+-c0 + NADPH-c0 + 3-Oxotetradecanoyl-CoA-c0 <=> NADP-c0 + (R)-3-hydroxytetradecanoyl-coa-c0  (cytosol)
   Genes: NZ_KI912532_1_2270378_2272243

16. (3R)-3-Hydroxyacyl-CoA:NADP+ oxidoreductase, EC 1.1.1.36
   H+-c0 + NADPH-c0 + 3-Oxooctanoyl-CoA-c0 <=> NADP-c0 + (R)-Hydroxyoctanoyl-CoA-c0  (cytosol)
   Genes: NZ_KI912532_1_2270378_2272243

17. Octanoyl-CoA:acetyl-CoA C-acyltransferase, EC 2.3.1.16
   Acetyl-CoA-c0 + Octanoyl-CoA-c0 <=> CoA-c0 + 3-Oxodecanoyl-CoA-c0  (cytosol)
   Genes: NZ_KI912532_1_2268105_2269373
   KEGG R03778; MetaNetX MNXR95198

18. myristoyl-CoA:acetylCoA C-myristoyltransferase, EC 2.3.1.16
   Acetyl-CoA-c0 + Myristoyl-CoA-c0 <=> CoA-c0 + 3-Oxopalmitoyl-CoA-c0  (cytosol)
   Genes: NZ_KI912532_1_2268105_2269373
   KEGG R03991; MetaNetX MNXR95203

19. Decanoyl-CoA:acetyl-CoA C-acyltransferase, EC 2.3.1.16
   Acetyl-CoA-c0 + Decanoyl-CoA-c0 <=> CoA-c0 + 3-Oxododecanoyl-CoA-c0  (cytosol)
   Genes: NZ_KI912532_1_2268105_2269373
   KEGG R04742; MetaNetX MNXR95200

20. Hexanoyl-CoA:acetyl-CoA C-acyltransferase, EC 2.3.1.16
   Acetyl-CoA-c0 + Hexanoyl-CoA <=> CoA-c0 + 3-Oxooctanoyl-CoA-c0  (cytosol)
   Genes: NZ_KI912532_1_2268105_2269373
   KEGG R04747; MetaNetX MNXR109092

21. acetyl-CoA C-acyltransferase, putative / 3-ketoacyl-CoA thiolase, putative, EC 2.3.1.16
   CoA-c0 + 3alpha,7alpha-Dihydroxy-5beta-24-oxocholestanoyl-CoA => Propionyl-CoA-c0 + Chenodeoxyglycocholoyl-CoA  (cytosol)
   Genes: NZ_KI912532_1_2268105_2269373

22. rxn03796, EC 2.3.1.16
   CoA-c0 + Benzoyl acetyl-CoA <=> H+-c0 + Acetyl-CoA-c0 + Benzoyl-CoA-c0  (cytosol)
   Genes: NZ_KI912532_1_2268105_2269373
   KEGG R05506; MetaNetX MNXR109642

23. Lauroyl-CoA:acetyl-CoA C-acyltransferase, EC 2.3.1.16
   Acetyl-CoA-c0 + Lauroyl-CoA-c0 <=> CoA-c0 + 3-Oxotetradecanoyl-CoA-c0  (cytosol)
   Genes: NZ_KI912532_1_2268105_2269373
   KEGG R03858; MetaNetX MNXR95201

24. rxn07681, EC 2.3.1.16
   Acetyl-CoA-c0 + OPC6-CoA <=> CoA-c0 + 3-Oxo-OPC8-CoA  (cytosol)
   Genes: NZ_KI912532_1_2268105_2269373
   KEGG R07891; MetaNetX MNXR111474

25. rxn07685, EC 2.3.1.16
   Acetyl-CoA-c0 + OPC4-CoA <=> CoA-c0 + 3-Oxo-OPC6-CoA  (cytosol)
   Genes: NZ_KI912532_1_2268105_2269373
   KEGG R07895; MetaNetX MNXR111478

26. rxn07689, EC 2.3.1.16
   Acetyl-CoA-c0 + (+)-7-Isojasmonic acid CoA <=> CoA-c0 + 3-Oxo-OPC4-CoA  (cytosol)
   Genes: NZ_KI912532_1_2268105_2269373
   KEGG R07899; MetaNetX MNXR111482

27. rxn07727, EC 2.3.1.16
   Acetyl-CoA-c0 + (4Z,7Z,10Z,13Z,16Z,19Z)-Docosahexaenoyl-CoA <=> CoA-c0 + (6Z,9Z,12Z,15Z,18Z,21Z)-3-Oxotetracosahexa-6,9,12,15,18,21-enoyl-CoA  (cytosol)
   Genes: NZ_KI912532_1_2268105_2269373
   KEGG R07937; MetaNetX MNXR111520

28. rxn07743, EC 2.3.1.16
   Acetyl-CoA-c0 + (4Z,7Z,10Z,13Z,16Z)-Docosapentaenoyl-CoA <=> CoA-c0 + (6Z,9Z,12Z,15Z,18Z)-3-Oxotetracosapenta-6,9,12,15,18-enoyl-CoA  (cytosol)
   Genes: NZ_KI912532_1_2268105_2269373
   KEGG R07953; MetaNetX MNXR111536

29. 7-methyl-3-oxo-6-octenoyl-CoA:acetyl-CoA C-acyltransferase, EC 2.3.1.16
   CoA-c0 + 7-Methyl-3-oxo-6-octenoyl-CoA <=> Acetyl-CoA-c0 + 5-Methylhex-4-enoyl-CoA  (cytosol)
   Genes: NZ_KI912532_1_2268105_2269373
   KEGG R08091; MetaNetX MNXR111670

30. 3-methylcrotonyl-CoA:acetyl-CoA C-acyltransferase, EC 2.3.1.16
   CoA-c0 + 5-Methyl-3-oxo-4-hexenoyl-CoA <=> H+-c0 + Acetyl-CoA-c0 + Dimethylacryloyl-CoA-c0  (cytosol)
   Genes: NZ_KI912532_1_2268105_2269373
   KEGG R08095; MetaNetX MNXR111674

31. (S)-3-Hydroxybutanoyl-CoA:NADP+ oxidoreductase, EC 1.1.1.36
   2 H+-c0 + NADPH-c0 + Acetoacetyl-CoA-c0 => NADP-c0 + 3-Hydroxybutanoyl-CoA  (cytosol)
   Genes: NZ_KI912532_1_2270378_2272243 or NZ_KI912532_1_268510_267038
   KEGG R05576; MetaNetX MNXR109694

32. 3-ketoacyl-CoA thiolase, EC 2.3.1.16
   CoA-c0 + 3-Oxostearoyl-CoA-c0 => H+-c0 + Acetyl-CoA-c0 + Palmitoyl-CoA-c0  (cytosol)
   Genes: NZ_KI912532_1_2268105_2269373

Subsystem: PWY-8425